MDA_MB_435_Zielinski_2017_core (PhysiCelldFBA/dfba_sbml_models), a genome-scale metabolic model of Homo sapiens: subsystems with one or two reactions
The model file names no subsystems; reactions are grouped by the subsystem or pathway that their identifiers have in BiGG, VMH, KEGG or MetaCyc, so a group may be only a fragment of its pathway.

1. atp demand
   ATP + H2O → ADP + H+ + Phosphate  (cytosol)
Subsystem: Exchange/demand reaction

1. Acetoacetyl-CoA:acetate CoA-transferase, EC 6.2.1.16
   Acetoacetate + ATP + Coenzyme A → Acetoacetyl-CoA + AMP + Diphosphate  (cytosol)
   Genes: AACS
Subsystem: Propanoate metabolism

1. acetyl-CoA carboxylase, EC 6.4.1.2
   Acetyl-CoA + ATP + Bicarbonate → ADP + H+ + Malonyl-CoA + Phosphate  (cytosol)
   Genes: ACACA or ACACA or ACACA or ACACA or ACACA or (ACACA and ACACB) or (ACACA and ACACB) or (ACACA and ACACB) or (ACACA and ACACB) or (ACACA and ACACB)
Subsystem: Membrane Lipid Metabolism

1. phosphoribosylaminoimidazole carboxylase, EC 4.1.1.21
   5-amino-1-(5-phospho-D-ribosyl)imidazole + CO2 ⇌ 5-amino-1-(5-phospho-D-ribosyl)imidazole-4-carboxylate + H+  (cytosol)
   Genes: PAICS
Subsystem: IMP Biosynthesis

1. carnitine O-aceyltransferase, mitochondrial, EC 2.3.1.7
   O-Acetylcarnitine + Coenzyme A ⇌ Acetyl-CoA + L-Carnitine  (mitochondrion)
   Genes: CRAT
Subsystem: Fatty Acid Metabolism

1. dihydrofolate reductase, EC 1.5.1.3
   7,8-Dihydrofolate + H+ + Nicotinamide adenine dinucleotide - reduced ⇌ Nicotinamide adenine dinucleotide + 5,6,7,8-Tetrahydrofolate  (cytosol)
   Genes: DHFR
Subsystem: Cofactor and Prosthetic Group Biosynthesis

1. dihydoorotic acid dehydrogenase (quinone10)
   (S)-Dihydroorotate [cytosol] + Ubiquinone-10 [mitochondrion] → Orotate [cytosol] + Ubiquinol-10 [mitochondrion]
   Genes: DHODH
Subsystem: Pyrimidine Biosynthesis

1. Tetrahydrobiopterin-4a-carbinolamine dehydratase
   Tetrahydrobiopterin-4a-carbinolamine → 6,7-Dihydrobiopterin + H2O  (cytosol)
   Genes: PCBD1 or PCBD1
2. 6,7-dihydropteridine reductase, EC 1.5.1.34
   6,7-Dihydrobiopterin + H+ + Nicotinamide adenine dinucleotide - reduced → Nicotinamide adenine dinucleotide + Tetrahydrobiopterin  (cytosol)
   Genes: QDPR
Subsystem: Tetrahydrobiopterin

1. electron transfer flavoprotein
   Electron transfer flavoprotein oxidized + Flavin adenine dinucleotide reduced → Electron transfer flavoprotein reduced + Flavin adenine dinucleotide oxidized  (mitochondrion)
   Genes: (ETFA and ETFB) or (ETFA and ETFB)
2. Electron transfer flavoprotein-ubiquinone oxidoreductase
   Electron transfer flavoprotein reduced + Ubiquinone-10 → Electron transfer flavoprotein oxidized + Ubiquinol-10  (mitochondrion)
   Genes: ETFDH
Subsystem: Fatty acid oxidation

1. C160 fatty acid activation
   ATP + Coenzyme A + Hexadecanoate (n-C16:0) → AMP + Palmitoyl-CoA (n-C16:0CoA) + Diphosphate  (cytosol)
   Genes: ACSL5 or ACSL1 or 22305 or 22305 or ACSL3 or ACSL3
Subsystem: Fatty acid synthesis

1. fatty-acid--CoA ligase (hexadecenoate)
   ATP + Coenzyme A + Hexadecenoate (n-C16:1) ⇌ AMP + Hexadecenoyl-CoA (n-C16:1CoA) + Diphosphate  (cytosol)
   Genes: ACSL1
Subsystem: Fatty acid activation

1. formate dehydrogenase, EC 1.2.1.2
   Formate + Nicotinamide adenine dinucleotide → CO2 + Nicotinamide adenine dinucleotide - reduced  (cytosol)
   Genes: ALDH1L1
Subsystem: Methane metabolism

1. L-glutamate 5-semialdehyde dehydratase, reversible, mitochondrial
   L-Glutamate 5-semialdehyde ⇌ 1-Pyrroline-5-carboxylate + H+ + H2O  (mitochondrion)
Subsystem: Proline Metabolism

1. UTP-glucose-1-phosphate uridylyltransferase
   D-Glucose 1-phosphate + H+ + UTP → Diphosphate + UDPglucose  (cytosol)
   Genes: UGP2 or UGP2 or UGP2
Subsystem: Galactose metabolism

1. Carboxylic acid dissociation
   CO2 + H2O ⇌ H+ + Bicarbonate  (cytosol)
   Genes: CA3 or CA12 or CA13 or CA4 or CA7 or CA14 or CA7 or CA12 or CA1 or CA9 or CA2
Subsystem: Nitrogen metabolism

1. malic enzyme (NADP), EC 1.1.1.40
   L-Malate + Nicotinamide adenine dinucleotide phosphate → CO2 + Nicotinamide adenine dinucleotide phosphate - reduced + Pyruvate  (cytosol)
   Genes: ME1
2. inorganic diphosphatase, EC 3.6.1.1
   H2O + Diphosphate → H+ + 2 Phosphate  (cytosol)
   Genes: PPA1
Subsystem: Anaplerotic Reactions

1. malic enzyme (NADP), mitochondrial, EC 1.1.1.40
   L-Malate + Nicotinamide adenine dinucleotide phosphate → CO2 + Nicotinamide adenine dinucleotide phosphate - reduced + Pyruvate  (mitochondrion)
   Genes: ME2 or ME3
2. pyruvate carboxylase, EC 6.4.1.1
   ATP + Bicarbonate + Pyruvate → ADP + H+ + Oxaloacetate + Phosphate  (mitochondrion)
   Genes: PC or PC
Subsystem: Pyruvate metabolism

1. myo-inositol 1-phosphatase, EC 3.1.3.25
   H2O + 1D-myo-Inositol 1-phosphate → myo-Inositol + Phosphate  (cytosol)
   Genes: IMPA1 or IMPA2
Subsystem: Cell Envelope Biosynthesis

1. myo-Inositol-1-phosphate synthase, EC 5.5.1.4
   D-Glucose 6-phosphate → 1D-myo-Inositol 1-phosphate  (cytosol)
   Genes: ISYNA1
Subsystem: Inositol phosphate metabolism

1. nucleoside-diphosphatase (dUDP), EC 3.6.1.23
   dUDP + H2O → dUMP + H+ + Phosphate  (cytosol)
   Genes: DTYMK
2. nucleoside-diphosphate kinase (ATP:GDP), mitochondrial, EC 2.7.4.6
   ATP + GDP ⇌ ADP + GTP  (mitochondrion)
   Genes: NME4
Subsystem: Nucleotides

1. phosphoglucomutase, EC 5.4.2.2, 5.4.2.5, 5.4.2.8
   D-Glucose 1-phosphate ⇌ D-Glucose 6-phosphate  (cytosol)
   Genes: PGM1 or PGM2
Subsystem: Alternate Carbon Metabolism

1. L-Phenylalanine,tetrahydrobiopterin:oxygen oxidoreductase (4-hydroxylating)
   O2 + L-Phenylalanine + Tetrahydrobiopterin → Tetrahydrobiopterin-4a-carbinolamine + L-Tyrosine  (cytosol)
   Genes: PAH
Subsystem: Tyr, Phe, Trp Biosynthesis

1. Phosphate transporter, peroxisome
   Phosphate [cytosol] ⇌ Phosphate [peroxisome]
Subsystem: Transport, Glycosomal

1. phosphoribosylaminoimidazolesuccinocarboxamide synthase
   5-amino-1-(5-phospho-D-ribosyl)imidazole-4-carboxylate + L-Aspartate + ATP ⇌ (S)-2-[5-Amino-1-(5-phospho-D-ribosyl)imidazole-4-carboxamido]succinate + ADP + H+ + Phosphate  (cytosol)
   Genes: PAICS
Subsystem: Purine synthesis

1. phosphoribosylpyrophosphate synthetase, EC 2.7.6.1
   ATP + alpha-D-Ribose 5-phosphate ⇌ AMP + H+ + 5-Phospho-alpha-D-ribose 1-diphosphate  (cytosol)
   Genes: PRPS1 or PRPS2 or PRPS1L1 or PRPS1L1
Subsystem: Histidine metabolism

1. tyrosine transaminase, EC 2.6.1.1, 2.6.1.5, 2.6.1.57
   2-Oxoglutarate + L-Tyrosine ⇌ 3-(4-Hydroxyphenyl)pyruvate + L-Glutamate  (cytosol)
   Genes: GOT1
Subsystem: Tyrosine, Tryptophan, and Phenylalanine Metabolism

1. FADH2 transport, mitochondria
   Flavin adenine dinucleotide reduced [cytosol] ⇌ Flavin adenine dinucleotide reduced [mitochondrion]
2. FAD transport by free diffusion, mitochondria
   Flavin adenine dinucleotide oxidized [cytosol] ⇌ Flavin adenine dinucleotide oxidized [mitochondrion]
Subsystem: Transport, mitochondria

1. ATP maintenance requirement, EC 3.6.1.15, 3.6.1.3, 3.6.1.5
   ATP + H2O → ADP + H+ + Phosphate  (cytosol)
Subsystem: Biomass and maintenance functions